Lysine metabolism in an organism or community that the file does not name
Subsystem of SRR9275142.asm1 (Gibbons-Lab/2021_microbiome_course_data), a genome-scale metabolic model of an organism or community that the file does not name. It holds 3 reactions and 4 genes.
The model file names no subsystems; reactions are grouped by the subsystem or pathway that their identifiers have in BiGG, VMH, KEGG or MetaCyc, so a group may be only a fragment of its pathway.

1. L-aminoadipate-semialdehyde dehydrogenase (NADH) (AASAD3), EC 1.2.1.31
   L 2 Aminoadipate 6 semialdehyde + H2O + NAD+ => L 2 Aminoadipate + 2 H+ + NADH  (cytosol)

2. 2 aminoadipate transaminase (AATA), EC 2.6.1.39
   2 Oxoadipate + L-Glutamate <=> L 2 Aminoadipate + 2-Oxoglutarate  (cytosol)
   Genes: k141_21_29 or k141_43_63 or k141_6_11

3. Glutaryl-CoA synthetase (GLCOAS), EC 6.2.1.6
   ATP + CoA + Glutarate => ADP + Glutaryl-CoA mitochondria + Phosphate  (cytosol)
   Genes: k141_36_83